Reactions with no subsystem in Campylobacter coli 15-537360
Subsystem of 1358410.3 (emmamglass/PATHGENN), a genome-scale metabolic model of Campylobacter coli 15-537360. It holds 78 reactions and 82 genes.
The model names genes by KEGG entries, such as jlv:G3257_10630. These are probably homologs, not this organism's own genes.

1. Pled (rxn26310_c), EC 2.7.7.65
   2 GTP <=> cdiGMP + 2 PPi + 2 H+  (cytosol)
   Genes: jlv:G3257_10630 or lsd:EMK97_18055 or caby:Cabys_1654 or gtl:EP073_05690 or tfr:BR63_17360 or dti:Desti_0042 or dpr:Despr_2358 or had:CDV25_03565 or paco:AACT_2886 or slac:SKTS_23530 or tjr:TherJR_1765 or drm:Dred_1554 or cni:Calni_2046

2. Phosphodiesterase (Misleading) (rxn26073_c), EC 3.1.4.52
   H2O + cdiGMP <=> 5'-Phosphoguanylyl(3'->5')guanosine + H+  (cytosol)
   Genes: zdf:AN401_00140 or amac:MASE_09290 or psm:PSM_A1198 or amal:I607_15875 or saly:E8E00_16100

3. NADH:(quinone-acceptor) oxidoreductase (rxn06429_c), EC 1.6.5.2
   Vitamin K + NADH + H+ <=> Reduced Vitamin K + NAD  (cytosol)
   Genes: bcz:BCE33L3128 or asip:AQUSIP_23710

4. Methanol Hydrogen Peroxide Oxidoreductase (rxn31397_c), EC 1.11.1.21, 1.11.1.6, 1.11.1.7
   H2O2 + Methanol => Formaldehyde + 2 H2O  (cytosol)
   Genes: ccq:N149_1504 or ccq:N149_1350

5. N-Acetylmuramoyl-Ala amidohydrolase (rxn02875_c), EC 3.5.1.28
   N-Acetylmuramoyl-Ala + H2O <=> N-Acetyl-D-muramoate + L-Alanine  (cytosol)
   Genes: ccq:N149_0563 or hals:D7D81_12815 or cth:Cthe_0605

6. Protein biosynthesis (protein_rxn)
   0.5 L-Alanine + 0.25 L-Arginine + 0.5 L-Asparagine + 0.5 L-Aspartate + 0.05 L-Cysteine + 0.25 L-Glutamine + 0.5 L-Glutamate + 0.5 Glycine + 0.05 L-Histidine + 0.5 L-Isoleucine + 0.5 L-Leucine + 0.5 L-Lysine + 0.25 L-Methionine + 0.5 L-Phenylalanine + 0.25 L-Proline + 0.5 L-Serine + 0.5 L-Threonine + 0.05 L-Tryptophan + 0.25 L-Tyrosine + 0.5 L-Valine + H2O + 20 ATP => Protein biosynthesis + 20 ADP + 20 Phosphate  (cytosol)

7. Biomass Reaction (biomass_GmNeg)
   0.4 Protein biosynthesis + 0.15 RNA transcription + 0.05 DNA replication + 0.05 Lipid + 0.2 Cofactor Pool + 20 H2O + 20 ATP => Biomass + 20 ADP + 20 Phosphate  (cytosol)

8. 4-(phosphonooxy)threonine:NAD oxidoreductase (rxn11663_c), EC 1.1.1.262
   NAD + 4-(Phosphonooxy)-threonine => NADH + CO2 + 3-Amino-2-oxopropyl phosphate  (cytosol)
   Genes: rhj:HZY79_12550 or ccq:N149_1192

9. tRNA containing 5-carboxymethylaminomethyl-2-thiouridine:oxygenoxidoreductase (rxn13976_c), EC 1.5.3.-
   tRNA containing cnm5s2U + H2O + O2 <=> Glyoxalate + tRNA containing 5-aminomethyl-2-thiouridine + H2O2  (cytosol)
   Genes: ccq:N149_0564

10. S-adenosyl-L-methionine:tRNA 5-methylaminomethyl-2-thiouridinemethyltransferase (rxn14216_c), EC 2.1.1.61
   tRNA containing 5-aminomethyl-2-thiouridine + S-Adenosyl-L-methionine <=> tRNA containing 5-methylaminomethyl-2-thiouridylate + S-Adenosyl-homocysteine + H+  (cytosol)
   Genes: ccq:N149_0564

11. Acetaldehyde oxime hydro-lyase (rxn02030_c), EC 4.99.1.5
   Aldoxime <=> H2O + R-CN  (cytosol)
   Genes: noh:G5V57_16060

12. Malate Oxidase (rxn20161_c), EC 1.1.3.3
   O2 + L-Malate => H2O2 + Oxaloacetate  (cytosol)
   Genes: ccc:G157_06675

13. 2-oxoglutarate synthase (rxn31312_c), EC 1.2.7.3
   CO2 + H+ + Succinyl-CoA + Reducedferredoxin <=> CoA + 2-Oxoglutarate + Oxidizedferredoxin  (cytosol)
   Genes: ccq:N149_0524 or ccc:G157_05975 or cjp:A911_02615 or ccq:N149_0525

14. (FeFe)-hydrogenase (rxn35454_c), EC 1.12.7.2, 1.12.99.-
   2 H+ + 2 Reducedferredoxin <=> H2 + 2 Oxidizedferredoxin  (cytosol)
   Genes: hala:Hrd1104_02775 or mfo:Metfor_0144 or atm:ANT_22050

15. Hydrogen-sulfide:ferredoxin oxidoreductase (rxn35488_c), EC 1.8.7.1
   7 H+ + Selenite + 6 Reducedferredoxin <=> 3 H2O + Selenide + 6 Oxidizedferredoxin  (cytosol)
   Genes: stq:Spith_1681

16. Hydrogen selenide:NADP+ oxidoreductase (rxn06418_c), EC 1.8.1.2
   3 H2O + 3 NADPH + Selenide <=> 3 NADP + 10 H+ + Selenite  (cytosol)

17. AMP,sulfite:(acceptor) oxidoreductase (rxn13994_c), EC 1.8.99.2
   AMP + 2 Cytochrome c3+ + Selenite <=> 2 Cytochrome c2+ + Adenylylselenate  (cytosol)
   Genes: amt:Amet_3494

18. Nitrite:(acceptor) oxidoreductase (rxn14173_c), EC 1.7.99.4
   2 Cytochrome c3+ + H2O + Nitrite <=> 2 Cytochrome c2+ + Nitrate + 3 H+  (cytosol)
   Genes: ccq:N149_0721

19. Cytochrome C Oxidase (rxn33884_c), EC 1.7.2.1, 1.9.3.1
   O2 + 4 H+ + 4 Cytochrome c2+ <=> 2 H2O + 4 Cytochrome c3+  (cytosol)
   Genes: hhy:Halhy_4875 or shew:CKQ84_06780

20. Nitrite:Nitrite Oxidoreductase (rxn16597_c), EC 1.7.6.1
   3 Nitrite <=> H2O + H+ + Nitrate + 2 NO  (cytosol)

21. rxn40643_c, EC 1.14.14.47
   4 O2 + 2 L-Arginine + 4 H+ + 3 Reduced-flavodoxins <=> 4 H2O + 2 Citrulline + 2 NO + 3 Oxidized-flavodoxins  (cytosol)

22. ATP:adenylylsulfate 3'-phosphotransferase (rxn03372_c), EC 2.7.1.25
   Adenylylselenate + ATP <=> 3'-Phosphoadenylylselenate + ADP + H+  (cytosol)
   Genes: taz:TREAZ_1731 or ahu:A6A40_03165 or pmob:HG718_01310 or cad:Curi_c25190 or bju:BJ6T_83700

23. rxn41598_c, EC 1.18.6.2
   12 Reduced-ferredoxins + 40 H2O + 40 ATP + N2 <=> 12 Oxidized-ferredoxins + 40 ADP + 40 Phosphate + 2 NH3 + 26 H+ + 3 H2  (cytosol)

24. Plastoquinol:oxidized-plastocyanin oxidoreductase (rxn12059_c), EC 1.10.9.1
   Plastoquinol-9 + 2 Oxidized plastocyanin <=> Plastoquinone A + 2 Reduced plastocyanin + 2 H+  (cytosol)
   Genes: gbm:Gbem_1088

25. Plastoquinol:oxidized-plastocyanin oxidoreductase (rxn11995_c), EC 1.10.9.1
   Plastoquinol-1 + 2 Oxidized plastocyanin <=> Plastoquinone-1 + 2 H+ + 2 Reduced plastocyanin  (cytosol)
   Genes: gbm:Gbem_1088

26. dTDPglucose 4-epimerase (rxn32605_c), EC 5.1.3.2
   dTDPglucose <=> dTDP-galactose  (cytosol)
   Genes: ccc:G157_03280 or ccc:G157_03235

27. tRNA-guanine:queuine tRNA-ribosyltransferase (rxn06485_c), EC 2.4.2.29
   Base Q + tRNA guanine <=> tRNA queuine + Guanine  (cytosol)
   Genes: psf:PSE_3210 or ccq:N149_0943

28. Atp:L-Selenomethione S-Adenosyltransferase (rxn03264_c), EC 2.5.1.6
   Selenomethionine + H2O + ATP <=> Se-Adenosylselenomethionine + Phosphate + PPi + H+  (cytosol)
   Genes: ccc:G157_03440

29. Acylphosphatase (rxn34191_c), EC 3.6.1.7
   H2O + 1,3-Bisphospho-D-glycerate => Phosphate + H+ + 3-Phosphoglycerate  (cytosol)
   Genes: eav:EH197_11055

30. Monocarboxylic acid amide amidohydrolase (rxn06522_c), EC 3.5.1.4
   Monocarboxylic acid amide + H2O <=> NH3 + Carboxylic acid  (cytosol)
   Genes: vei:Veis_0353 or lagg:B0E33_10030

31. (S)-2-Acetolactate pyruvate-lyase (carboxylating) (rxn34626_c), EC 2.2.1.6
   2-Hydroxyethyl-ThPP + Pyruvate <=> (2S)-2-hydroxy-2-methyl-3-oxobutanoate + TPP  (cytosol)
   Genes: ccc:G157_02420 or ccc:G157_03230 or ccq:N149_1237

32. (S)-2-Aceto-2-hydroxybutanoate pyruvate-lyase (carboxylating) (rxn31792_c), EC 2.2.1.6
   2-Oxobutyrate + 2-Hydroxyethyl-ThPP <=> 2-Aceto-2-hydroxybutanoate + TPP  (cytosol)
   Genes: ccc:G157_02420 or ccc:G157_03230 or ccq:N149_1237

33. 2-Acetolactate pyruvate-lyase (carboxylating) (rxn33391_c), EC 2.2.1.6
   Pyruvate + 2-Hydroxyethyl-ThPP <=> TPP + ALCTT  (cytosol)
   Genes: ccc:G157_02420 or ccc:G157_03230 or ccq:N149_1237

34. R05659 (rxn15544_c)
   2-Inosose => D-2,3-Diketo 4-deoxy-epi-inositol + H2O  (cytosol)
   Genes: vne:CFK40_03845

35. Udp-N-Acetyl-D-Galactosamine:D-Glucuronyl-N-Acetyl-1,3-Beta-D-Galactosaminylproteoglycan Beta-1,4-N-Acetylgalactosaminyltransferase (rxn06741_c), EC 2.4.1.175
   D-Glucuronyl-N-acetyl-1,3-beta-D-galactosaminylproteoglycan + UDP-N-acetyl-D-galactosamine <=> N-Acetyl-beta-D-galactosaminyl-1,4-beta-D-glucuronyl-N-acetyl-1,3- beta-D-galactosaminylproteoglycan + UDP  (cytosol)
   Genes: ag:BAC00523 or fbl:Fbal_0446

36. Alpha-D-Glucuronate:N-Acetyl-Beta-D-Galactosaminyl-(1->4)-Beta-D-Glucuronosyl-Proteoglycan 3-Beta-Glucuronosyltransferase (rxn07241_c), EC 2.4.1.226
   N-Acetyl-beta-D-galactosaminyl-(1->4)-beta-D- glucuronosylproteoglycan + UDPglucuronate <=> beta-D-Glucuronosyl-(1->3)-N-acetyl-beta-D-galactosaminyl-(1->4)- beta-D-glucuronosylproteoglycan + UDP  (cytosol)
   Genes: ag:BAC00523 or fbl:Fbal_0446

37. [enzyme]-S-sulfanylcysteine:tRNA-uridine sulfurtransferase(ATP-hydrolysing) (rxn14132_c), EC 2.8.1.4
   tRNA uridine + C15812 + ATP <=> tRNA containing s2U + C15811 + PPi + AMP  (cytosol)
   Genes: fph:Fphi_1863 or ccq:N149_0121 or ccq:N149_0051

38. 3-Methyl-2-Oxobutanoate:Lipoamide Oxidoreductase(Decarboxylating And Acceptor-2-Methylpropanoylating) (rxn30541_c), EC 1.2.4.4
   Lipoamide + H+ + 3-Methyl-2-oxobutanoate => S-(2-Methylpropionyl)-dihydrolipoamide + CO2  (cytosol)
   Genes: sta:STHERM_c19760

39. 2-oxoisovalerate dehydrogenase, putative / 3-methyl-2-oxobutanoate dehydrogenase, putative / branched-chain alpha-keto acid dehydrogenase E1 alpha subunit, putative (rxn31250_c), EC 1.2.4.4
   2-Oxo-3-methylvalerate + H+ + Lipoamide <=> S-(2-Methylbutanoyl)-dihydrolipoamide + CO2  (cytosol)
   Genes: sta:STHERM_c19760

40. Hydrogen Sulfide Nadp Oxidoreductase (rxn31408_c)
   3 H2O + NADP + H2S <=> NADPH + 5 H+ + Sulfite  (cytosol)
   Genes: mdr:MDOR_23490

41. O3-Acetyl-L-serine acetate-lyase (adding hydrogen sulfide) (rxn33241_c), EC 2.5.1.47, 2.5.1.49
   H2S2O3 + O-Acetyl-L-serine + trdrd <=> Acetate + H+ + Sulfite + L-Cysteine + trdox  (cytosol)
   Genes: ccq:N149_1686 or ccq:N149_0886

42. 3'(2'),5'-BISPHOSPHATE-NUCLEOTIDASE-RXN (rxn32810_c), EC 3.1.3.7
   Adenosine 3-5-bisphosphate + H2O => Phosphate + AMP  (cytosol)
   Genes: kst:KSMBR1_2007 or ccq:N149_1633 or dal:Dalk_2742

43. Aconitate Hydratase, Glyoxysome (rxn35518_c), EC 4.2.1.3
   Citrate <=> Isocitrate  (cytosol)
   Genes: ccq:N149_0775

44. CTP:tRNA cytidylyltransferase (rxn16221_c), EC 2.7.7.72
   tRNA with a 3' cytidine + CTP <=> tRNA with a 3' CC + PPi + H+  (cytosol)
   Genes: ccq:N149_0733

45. ATP:tRNA adenylyltransferase (rxn16223_c), EC 2.7.7.72
   tRNA with a 3' CC + ATP <=> tRNA with a 3' CCA end + PPi + H+  (cytosol)
   Genes: ccq:N149_0733

46. Histidinol dehydrogenase (rxn28381_c), EC 1.1.1.23
   H2O + 2 NAD + L-Histidinol <=> 2 NADH + 3 H+ + L-Histidine  (cytosol)
   Genes: ccq:N149_0162

47. UDP-glucose:ditrans,octacis-undecaprenyl-phosphate glucose phosphotransferase (rxn16485_c), EC 2.7.8.31
   (2Z,6Z,10Z,14Z,18Z,22Z,26Z,30Z,34E,38E)-3,7,11,15,19,23,27,31,35,39,43-undecamethyltetratetraconta-2,6,10,14,18,22,26,30,34,38,42-undecaen-1-yl phosphate + UDP-glucose <=> alpha-D-Glucopyranosyl-diphospho-ditrans,octacis-undecaprenol + UMP  (cytosol)
   Genes: bic:LMTR13_09660

48. UDP-N-acetyl-D-glucosamine:protein-O-beta-N-acetyl-D-glucosaminyl transferase (rxn16520_c), EC 2.4.1.255
   [Protein]-L-serine + UDP-N-acetylglucosamine <=> [Protein]-3-O-(N-acetyl-D-glucosaminyl)-L-serine + UDP  (cytosol)
   Genes: cyp:PCC8801_3267

49. ATP:N-acetyl-D-glucosamine 1-phosphotransferase (rxn15882_c), EC 2.7.1.162
   N-Acetyl-beta-D-glucosamine + ATP <=> 2-acetamido-2-deoxy-1-O-phosphonato-alpha-D-glucopyranose + ADP + H+  (cytosol)
   Genes: pleo:OHA_1_02959

50. 1.3.1.10-RXN (rxn37889_c), EC 1.3.1.104, 1.3.1.39
   Acyl-[acyl-carrier protein] + NADP <=> trans-2,3-Dehydroacyl-[acyl-carrier protein] + NADPH + H+  (cytosol)
   Genes: ccq:N149_1361

51. Sodium Pump (rxn18910_c), EC 3.6.3.9, 7.2.2.l
   H2O [extracellular] + 2 K+ [extracellular] + ATP [cytosol] + 3 Na+ [extracellular] <=> 2 K+ [cytosol] + ADP [cytosol] + Phosphate [cytosol] + H+ [cytosol] + 3 Na+ [cytosol]

52. CDP-Diacylglycerol pyrophostatase (n-C16:0) (rxn08202_c), EC 3.6.1.26
   CDP-1,2-dihexadecanoylglycerol + H2O <=> 1,2-dihexadecanoyl-sn-glycerol 3-phosphate + CMP + H+  (cytosol)

53. diacylglycerol kinase (n-C16:0) (rxn34879_c), EC 2.7.1.107
   ATP + 1,2-Diacyl-sn-glycerol dihexadecanoyl <=> ADP + 1,2-dihexadecanoyl-sn-glycerol 3-phosphate  (cytosol)

54. Phospholipase A1 (phosphatidate, n-C16:0) (periplasm) (rxn09126_c), EC 3.1.1.32
   H2O + 1,2-dihexadecanoyl-sn-glycerol 3-phosphate <=> 2-hexadecanoyl-sn-glycerol 3-phosphate + H+ + Palmitate  (cytosol)

55. Lysophospholipase L2 (2-acylglycerophosphotidate, n-C16:0) (rxn08820_c), EC 3.1.1.5
   H2O + 2-hexadecanoyl-sn-glycerol 3-phosphate <=> 2 H+ + Glycerol-3-phosphate + Palmitate  (cytosol)

56. Lysophospholipase L1 (2-acylglycerophosphotidate, n-C18:0) (periplasm) (rxn08801_c), EC 3.1.1.5
   1-octadecanoyl-sn-glycerol 3-phosphate + H2O <=> ocdca + H+ + Glycerol-3-phosphate  (cytosol)

57. Lysophospholipase L2 (2-acylglycerophosphotidate, n-C14:0) (rxn08818_c), EC 3.1.1.5
   H2O + 2-tetradecanoyl-sn-glycerol 3-phosphate <=> 2 H+ + Glycerol-3-phosphate + Myristic acid  (cytosol)

58. Phosphatidylglycerol synthase (n-C14:0) (rxn09109_c), EC 2.7.8.5
   Glycerol-3-phosphate + CDP-1,2-ditetradecanoylglycerol <=> CMP + Phosphatidylglycerophosphate ditetradecanoyl  (cytosol)

59. Lipid composition (lipid_rxn)
   0.005 Phosphatidylglycerophosphate ditetradecanoyl + 0.005 Phosphatidylglycerophosphate dihexadecanoyl + 0.005 Phosphatidylglycerol dioctadecanoyl + 0.005 Diglucosyl-1,2 dipalmitoylglycerol + 0.005 Diglucosyl-1,2 dimyristoylglycerol + 0.005 Monoglucosyl-1,2 dipalmitoylglycerol + 0.005 Monoglucosyl-1,2 dimyristoylglycerol => Lipid  (cytosol)

60. Phosphatidylglycerol synthase (n-C16:0) (rxn09111_c), EC 2.7.8.5
   Glycerol-3-phosphate + CDP-1,2-dihexadecanoylglycerol <=> CMP + Phosphatidylglycerophosphate dihexadecanoyl  (cytosol)

61. Phospholipase A1 (phosphatidate, n-C14:0) (periplasm) (rxn09124_c), EC 3.1.1.32
   1,2-ditetradecanoyl-sn-glycerol 3-phosphate + H2O <=> Myristic acid + 2-tetradecanoyl-sn-glycerol 3-phosphate + H+  (cytosol)

62. Phospholipase A2 (phosphatidate, n-C18:0) (periplasm) (rxn09149_c), EC 3.1.1.4
   H2O + 1,2-dioctadecanoyl-sn-glycerol 3-phosphate <=> 2 H+ + ocdca + 1-octadecanoyl-sn-glycerol 3-phosphate  (cytosol)

63. Fatty acid oxidation (n-C16:0) (rxn10104_c)
   7 NADH + PPi + AMP + 8 Acetyl-CoA + 8 H+ + 7 FADH2 => 7 H2O + ATP + 7 NAD + 8 CoA + 7 FAD + Palmitate  (cytosol)

64. CDP-Diacylglycerol pyrophostatase (n-C14:0) (rxn08200_c), EC 3.6.1.26
   CDP-1,2-ditetradecanoylglycerol + H2O <=> CMP + H+ + 1,2-ditetradecanoyl-sn-glycerol 3-phosphate  (cytosol)

65. diacylglycerol kinase (n-C14:0) (rxn08295_c), EC 2.7.1.107
   ATP + 1,2-Diacyl-sn-glycerol ditetradecanoyl <=> ADP + 1,2-ditetradecanoyl-sn-glycerol 3-phosphate  (cytosol)

66. Fatty acid oxidation (octadecanoate) (rxn10106_c)
   8 NADH + PPi + AMP + 9 Acetyl-CoA + 9 H+ + 8 FADH2 => 8 H2O + ATP + 8 NAD + 9 CoA + 8 FAD + ocdca  (cytosol)

67. DNA replication (dna_rxn)
   dATP + 0.5 dCTP + TTP + 0.5 dGTP + 4 ATP + H2O => DNA replication + 4 ADP + 4 Phosphate + PPi  (cytosol)

68. Cofactor Pool (cofactor_rxn)
   0.005 Ca2+ + 0.005 Cl- + 0.005 BIOT + 0.005 PAN + 0.005 Pyridoxol + 0.005 Folate + 0.005 Nicotinamide + 0.005 ABEE + 0.005 Riboflavin + 0.005 Thiamin + 0.005 Co2+ + 0.005 Mn2+ + 0.005 Mg + 0.005 Na+ + 0.005 Fe2+ + 0.005 K+ + 0.005 Acetyl-CoA + 0.0005 CoA + 0.0005 FAD + 0.005 NAD + 0.005 NADH + 0.005 NADP + 0.005 NADPH + 0.005 ATP + 0.005 ADP + 0.5 Phosphate + 0.005 PPi + 0.005 GTP + 0.005 GDP => Cofactor Pool  (cytosol)

69. myristoyl-UDP-glucosyltransferase (monoglucosyl) (rxn10281_c)
   1,2-Diacyl-sn-glycerol ditetradecanoyl + UDP-glucose <=> UDP + Monoglucosyl-1,2 dimyristoylglycerol  (cytosol)

70. myristoyl-UDP-glucosyltransferase (diglucosyl) (rxn10272_c)
   UDP-glucose + Monoglucosyl-1,2 dimyristoylglycerol <=> UDP + Diglucosyl-1,2 dimyristoylglycerol  (cytosol)

71. palmitoyl-UDP-glucosyltransferase (monoglucosyl) (rxn10280_c)
   1,2-Diacyl-sn-glycerol dihexadecanoyl + UDP-glucose <=> UDP + Monoglucosyl-1,2 dipalmitoylglycerol  (cytosol)

72. palmitoyl-UDP-glucosyltransferase (diglucosyl) (rxn10271_c)
   UDP-glucose + Monoglucosyl-1,2 dipalmitoylglycerol <=> UDP + Diglucosyl-1,2 dipalmitoylglycerol  (cytosol)

73. Fatty acid oxidation (tetradecanoate) (rxn10105_c)
   6 NADH + PPi + AMP + 7 Acetyl-CoA + 7 H+ + 6 FADH2 => 6 H2O + ATP + 6 NAD + 7 CoA + 6 FAD + Myristic acid  (cytosol)

74. RNA transcription (rna_rxn)
   0.5 CTP + 0.5 UTP + 2 ATP + 0.5 GTP + H2O => RNA transcription + 2 ADP + 2 Phosphate + PPi  (cytosol)

75. biotin carboxylase (rxn34708_c), EC 6.3.4.14
   H2CO3 + Holo-[carboxylase] + ATP <=> Carboxybiotin-carboxyl-carrier protein + ADP + Phosphate + H+  (cytosol)
   Genes: ccq:N149_1251

76. Acetyl-Coa Carboxylase (Biotin-Dependent) (rxn34705_c), EC 6.4.1.2
   Acetyl-CoA + Carboxybiotin-carboxyl-carrier protein <=> Malonyl-CoA + Holo-[carboxylase]  (cytosol)
   Genes: ccq:N149_1583 or ccc:G157_06445

77. cardiolipin hydrolase (periplasm, n-C18:0) (rxn08224_c)
   cardiolipin tetraoctadecanoyl + H2O <=> 1,2-dioctadecanoyl-sn-glycerol 3-phosphate + Phosphatidylglycerol dioctadecanoyl  (cytosol)

78. cardiolipin synthase (periplasmic, n-C18:0) (rxn08231_c)
   2 Phosphatidylglycerol dioctadecanoyl <=> Glycerol + cardiolipin tetraoctadecanoyl  (cytosol)